BO (cumbof/muODE): (5Z)-dodecenoate biosynthesis I
Organism: an organism or community that the file does not name
75 reactions and 12 genes.

1. Dodecanoyl-[acyl-carrier protein]:malonyl-CoA C-acyltransferase(decarboxylating, oxoacyl- and enoyl-reducing), EC 2.3.1.85, 2.3.1.86
   H+ + NADH + (2E)-Dodecenoyl-[acp] => NAD + Dodecanoyl-ACP  (cytosol)
   Genes: CP012938_1_1616 or CP012938_1_2779 or CP012938_1_3602 or CP012938_1_3805
   KEGG R04724; MetaNetX MNXR109080

2. dodecanoyl-[acyl-carrier-protein]:malonyl-[acyl-carrier-protein] C-acyltransferase (decarboxylating), EC 2.3.1.85, 2.3.1.86
   H+ + Dodecanoyl-ACP + Malonyl-acyl-carrierprotein- => CO2 + 3-oxotetradecanoyl-acp + ACP  (cytosol)
   Genes: CP012938_1_2779 or CP012938_1_3429 or CP012938_1_3602 or CP012938_1_3805 or CP012938_1_3885 or CP012938_1_4000 or CP012938_1_4008 or CP012938_1_536
   KEGG R04726; MetaNetX MNXR109082

3. (3R)-3-Hydroxytetradecanoyl-[acyl-carrier-protein]:NADP+ oxidoreductase, EC 2.3.1.85, 2.3.1.86
   NADP + HMA <=> H+ + NADPH + 3-oxotetradecanoyl-acp  (cytosol)
   Genes: CP012938_1_2779 or CP012938_1_3602 or CP012938_1_3805 or CP012938_1_3838 or CP012938_1_4009
   KEGG R04566; MetaNetX MNXR94944

4. (3R)-3-Hydroxybutanoyl-[acyl-carrier-protein] hydro-lyase, EC 4.2.1.59
   (R)-3-Hydroxybutanoyl-[acyl-carrier protein] => H2O + But-2-enoyl-[acyl-carrier protein]  (cytosol)
   Genes: CP012938_1_4413
   KEGG R04428; MetaNetX MNXR94886

5. Butyryl-[acyl-carrier protein]:malonyl-CoA C-acyltransferase(decarboxylating, oxoacyl- and enoyl-reducing), EC 2.3.1.85, 2.3.1.86
   H+ + NADH + But-2-enoyl-[acyl-carrier protein] => NAD + Butyryl-ACP  (cytosol)
   Genes: CP012938_1_1616 or CP012938_1_2779 or CP012938_1_3602 or CP012938_1_3805
   KEGG R04429; MetaNetX MNXR108883

6. butyryl-[acyl-carrier protein]:malonyl-[acyl-carrier-protein] C-acyltransferase (decarboxylating), EC 2.3.1.85, 2.3.1.86
   H+ + Butyryl-ACP + Malonyl-acyl-carrierprotein- => CO2 + 3-Oxohexanoyl-[acp] + ACP  (cytosol)
   Genes: CP012938_1_2779 or CP012938_1_3429 or CP012938_1_3602 or CP012938_1_3805 or CP012938_1_3885 or CP012938_1_4000 or CP012938_1_4008 or CP012938_1_536
   KEGG R04952; MetaNetX MNXR109245

7. (3R)-3-Hydroxyhexanoyl-[acyl-carrier-protein]:NADP+ oxidoreductase, EC 2.3.1.85, 2.3.1.86
   NADP + D-3-Hydroxyhexanoyl-[acp] <=> H+ + NADPH + 3-Oxohexanoyl-[acp]  (cytosol)
   Genes: CP012938_1_2779 or CP012938_1_3602 or CP012938_1_3805 or CP012938_1_3838 or CP012938_1_4009
   KEGG R04953; MetaNetX MNXR94952

8. 3-hydroxyacyl-[acyl-carrier-protein] dehydratase (n-C4:0), EC 4.2.1.59
   (R)-3-Hydroxyacyl-[acyl-carrier protein] <=> H2O + But-2-enoyl-[acyl-carrier protein]  (cytosol)
   Genes: CP012938_1_4413

9. (3R)-3-Hydroxybutanoyl-[acyl-carrier-protein] hydro-lyase, EC 2.3.1.85, 2.3.1.86
   D-3-Hydroxyhexanoyl-[acp] <=> H2O + (2E)-Hexenoyl-[acp]  (cytosol)
   Genes: CP012938_1_2779 or CP012938_1_3602 or CP012938_1_3805 or CP012938_1_4413
   KEGG R04954; MetaNetX MNXR94887

10. Hexanoyl-[acyl-carrier protein]:malonyl-CoA C-acyltransferase(decarboxylating, oxoacyl- and enoyl-reducing), EC 2.3.1.85, 2.3.1.86
   H+ + NADH + (2E)-Hexenoyl-[acp] => NAD + Hexanoyl-ACP  (cytosol)
   Genes: CP012938_1_1616 or CP012938_1_2779 or CP012938_1_3602 or CP012938_1_3805
   KEGG R04955; MetaNetX MNXR109246

11. hexanoyl-[acyl-carrier protein]:malonyl-[acyl-carrier-protein] C-acyltransferase (decarboxylating), EC 2.3.1.85, 2.3.1.86
   H+ + Hexanoyl-ACP + Malonyl-acyl-carrierprotein- => CO2 + 3-oxooctanoyl-acp + ACP  (cytosol)
   Genes: CP012938_1_2779 or CP012938_1_3429 or CP012938_1_3602 or CP012938_1_3805 or CP012938_1_3885 or CP012938_1_4000 or CP012938_1_4008 or CP012938_1_536
   KEGG R04957; MetaNetX MNXR109248

12. (3R)-3-Hydroxyoctanoyl-[acyl-carrier-protein]:NADP+ oxidoreductase, EC 2.3.1.85, 2.3.1.86
   NADP + (R)-3-Hydroxyoctanoyl-[acyl-carrier protein] <=> H+ + NADPH + 3-oxooctanoyl-acp  (cytosol)
   Genes: CP012938_1_2779 or CP012938_1_3602 or CP012938_1_3805 or CP012938_1_3838 or CP012938_1_4009
   KEGG R04536; MetaNetX MNXR94953

13. (3R)-3-Hydroxypalmitoyl-[acyl-carrier-protein] hydro-lyase, EC 2.3.1.85, 2.3.1.86
   R-3-hydroxypalmitoyl-acyl-carrierprotein- <=> H2O + (2E)-Hexadecenoyl-[acp]  (cytosol)
   Genes: CP012938_1_2779 or CP012938_1_3602 or CP012938_1_3805 or CP012938_1_4413
   KEGG R04544; MetaNetX MNXR94881

14. Hexadecanoyl-[acyl-carrier protein]:malonyl-CoA C-acyltransferase(decarboxylating, oxoacyl- and enoyl-reducing), EC 2.3.1.85, 2.3.1.86
   H+ + NADH + (2E)-Hexadecenoyl-[acp] => NAD + hexadecanoyl-acp  (cytosol)
   Genes: CP012938_1_1616 or CP012938_1_2779 or CP012938_1_3602 or CP012938_1_3805
   KEGG R04969; MetaNetX MNXR109258

15. trans hexadecenoyl-[acp] reductase, EC 1.3.1.9
   H+ + NADH + (2E)-Hexadecenoyl-[acp] => NAD + Palmitoyl-ACP  (cytosol)
   Genes: CP012938_1_1616

16. 3-oxoacyl-[acyl-carrier-protein] synthase (n-C18:0), EC 2.3.1.179, 2.3.1.41
   H+ + Malonyl-acyl-carrierprotein- + Palmitoyl-ACP => CO2 + ACP + 3-Oxooctadecanoyl-[acyl-carrier protein]  (cytosol)
   Genes: CP012938_1_3429 or CP012938_1_4000 or CP012938_1_4008

17. 3-oxoacyl-[acyl-carrier-protein] reductase (n-C18:0), EC 1.1.1.100
   H+ + NADPH + 3-Oxooctadecanoyl-[acyl-carrier protein] <=> NADP + R-3-Hydroxyoctadecanoyl-acyl-carrierprotein-  (cytosol)
   Genes: CP012938_1_3838 or CP012938_1_4009

18. 3-hydroxyacyl-[acyl-carrier-protein] dehydratase (n-C18:0), EC 4.2.1.59
   R-3-Hydroxyoctadecanoyl-acyl-carrierprotein- => H2O + trans-octadec-2-enoyl-[acyl-carrier protein]  (cytosol)
   Genes: CP012938_1_4413
   KEGG R07764; MetaNetX MNXR94883

19. (3R)-3-Hydroxybutanoyl-[acyl-carrier-protein] hydro-lyase, EC 2.3.1.85, 2.3.1.86
   (R)-3-Hydroxyoctanoyl-[acyl-carrier protein] => H2O + (2E)-Octenoyl-[acp]  (cytosol)
   Genes: CP012938_1_2779 or CP012938_1_3602 or CP012938_1_3805 or CP012938_1_4413
   KEGG R04537; MetaNetX MNXR94888

20. Octanoyl-[acyl-carrier protein]:malonyl-CoA C-acyltransferase(decarboxylating, oxoacyl- and enoyl-reducing), EC 2.3.1.85, 2.3.1.86
   H+ + NADH + (2E)-Octenoyl-[acp] => NAD + Octanoyl-ACP  (cytosol)
   Genes: CP012938_1_1616 or CP012938_1_2779 or CP012938_1_3602 or CP012938_1_3805
   KEGG R04958; MetaNetX MNXR109249

21. Octanoyl-[acyl-carrier protein]:malonyl-[acyl-carrier-protein] C-acyltransferase (decarboxylating), EC 2.3.1.85, 2.3.1.86
   H+ + Octanoyl-ACP + Malonyl-acyl-carrierprotein- => CO2 + 3-oxodecanoyl-acp + ACP  (cytosol)
   Genes: CP012938_1_2779 or CP012938_1_3429 or CP012938_1_3602 or CP012938_1_3805 or CP012938_1_3885 or CP012938_1_4000 or CP012938_1_4008 or CP012938_1_536
   KEGG R04960; MetaNetX MNXR109251

22. (3R)-3-Hydroxydecanoyl-[acyl-carrier-protein]:NADP+ oxidoreductase, EC 2.3.1.85, 2.3.1.86
   H+ + NADPH + 3-oxodecanoyl-acp => NADP + (R)-3-Hydroxydecanoyl-[acyl-carrier protein]  (cytosol)
   Genes: CP012938_1_2779 or CP012938_1_3602 or CP012938_1_3805 or CP012938_1_3838 or CP012938_1_4009
   KEGG R04534; MetaNetX MNXR94941

23. (3R)-3-Hydroxybutanoyl-[acyl-carrier-protein] hydro-lyase, EC 2.3.1.85, 2.3.1.86
   (R)-3-Hydroxydecanoyl-[acyl-carrier protein] <=> H2O + (2E)-Decenoyl-[acp]  (cytosol)
   Genes: CP012938_1_2779 or CP012938_1_3602 or CP012938_1_3805 or CP012938_1_4413
   KEGG R04535; MetaNetX MNXR94876

24. Decanoyl-[acyl-carrier protein]:malonyl-CoA C-acyltransferase(decarboxylating, oxoacyl- and enoyl-reducing), EC 2.3.1.85, 2.3.1.86
   H+ + NADH + (2E)-Decenoyl-[acp] => NAD + Decanoyl-ACP  (cytosol)
   Genes: CP012938_1_1616 or CP012938_1_2779 or CP012938_1_3602 or CP012938_1_3805
   KEGG R04961; MetaNetX MNXR109252

25. Decanoyl-[acyl-carrier protein]:malonyl-[acyl-carrier-protein] C-acyltransferase (decarboxylating), EC 2.3.1.85, 2.3.1.86
   H+ + Decanoyl-ACP + Malonyl-acyl-carrierprotein- => CO2 + 3-oxododecanoyl-acp + ACP  (cytosol)
   Genes: CP012938_1_2779 or CP012938_1_3429 or CP012938_1_3602 or CP012938_1_3805 or CP012938_1_3885 or CP012938_1_4000 or CP012938_1_4008 or CP012938_1_536
   KEGG R04963; MetaNetX MNXR109254

26. (3R)-3-Hydroxydodecanoyl-[acyl-carrier-protein]:NADP+ oxidoreductase, EC 2.3.1.85, 2.3.1.86
   NADP + D-3-Hydroxydodecanoyl-[acp] <=> H+ + NADPH + 3-oxododecanoyl-acp  (cytosol)
   Genes: CP012938_1_2779 or CP012938_1_3602 or CP012938_1_3805 or CP012938_1_3838 or CP012938_1_4009
   KEGG R04964; MetaNetX MNXR94942

27. (3R)-3-Hydroxypalmitoyl-[acyl-carrier-protein] hydro-lyase, EC 2.3.1.85, 2.3.1.86
   HMA <=> H2O + (2E)-Tetradecenoyl-[acp]  (cytosol)
   Genes: CP012938_1_2779 or CP012938_1_3602 or CP012938_1_3805 or CP012938_1_4413
   KEGG R04568; MetaNetX MNXR94879

28. Tetradecanoyl-[acyl-carrier protein]:malonyl-CoA C-acyltransferase(decarboxylating, oxoacyl- and enoyl-reducing), EC 2.3.1.85, 2.3.1.86
   H+ + NADH + (2E)-Tetradecenoyl-[acp] => NAD + Myristoyl-ACP  (cytosol)
   Genes: CP012938_1_1616 or CP012938_1_2779 or CP012938_1_3602 or CP012938_1_3805
   KEGG R04966; MetaNetX MNXR109255

29. Tetradecanoyl-[acyl-carrier protein]:malonyl-[acyl-carrier-protein] C-acyltransferase (decarboxylating), EC 2.3.1.85, 2.3.1.86
   H+ + Myristoyl-ACP + Malonyl-acyl-carrierprotein- => CO2 + 3-oxohexadecanoyl-acp + ACP  (cytosol)
   Genes: CP012938_1_2779 or CP012938_1_3429 or CP012938_1_3602 or CP012938_1_3805 or CP012938_1_3885 or CP012938_1_4000 or CP012938_1_4008 or CP012938_1_536
   KEGG R04968; MetaNetX MNXR109257

30. (3R)-3-Hydroxypalmitoyl-[acyl-carrier-protein]:NADP+ oxidoreductase, EC 2.3.1.85, 2.3.1.86
   NADP + R-3-hydroxypalmitoyl-acyl-carrierprotein- <=> H+ + NADPH + 3-oxohexadecanoyl-acp  (cytosol)
   Genes: CP012938_1_2779 or CP012938_1_3602 or CP012938_1_3805 or CP012938_1_3838 or CP012938_1_4009
   KEGG R04543; MetaNetX MNXR94946

31. (3R)-3-Hydroxybutanoyl-[acyl-carrier protein]:NADP+ oxidoreductase, EC 2.3.1.85, 2.3.1.86
   NADP + (R)-3-Hydroxybutanoyl-[acyl-carrier protein] <=> H+ + NADPH + Acetoacetyl-ACP  (cytosol)
   Genes: CP012938_1_2779 or CP012938_1_3602 or CP012938_1_3805 or CP012938_1_3838 or CP012938_1_4009
   KEGG R04533; MetaNetX MNXR94951

32. Acyl-[acyl-carrier-protein]:malonyl-[acyl-carrier-protein] C-acyltransferase (decarboxylating), EC 2.3.1.85, 2.3.1.86
   H+ + Malonyl-acyl-carrierprotein- + Acetyl-ACP => CO2 + Acetoacetyl-ACP + ACP  (cytosol)
   Genes: CP012938_1_2779 or CP012938_1_3429 or CP012938_1_3602 or CP012938_1_3805 or CP012938_1_3885 or CP012938_1_4000 or CP012938_1_4008 or CP012938_1_536
   KEGG R04355; MetaNetX MNXR100912

33. 4-methyl-3-oxo-hexanoyl-ACP:NADP+ oxidoreductase, EC 1.1.1.100
   H+ + NADPH + 4-methyl-3-oxo-hexanoyl-ACP <=> NADP + 4-methyl-3-hydroxy-hexanoyl-ACP  (cytosol)
   Genes: CP012938_1_3838 or CP012938_1_4009

34. 6-methyl-3-oxo-octanoyl-ACP:NADP+ oxidoreductase, EC 1.1.1.100
   H+ + NADPH + 6-methyl-3-oxo-octanoyl-ACP <=> NADP + 6-methyl-3-hydroxy-octanoyl-ACP  (cytosol)
   Genes: CP012938_1_3838 or CP012938_1_4009

35. 8-methyl-3-oxo-decanoyl-ACP:NADP+ oxidoreductase, EC 1.1.1.100
   H+ + NADPH + 8-methyl-3-oxo-decanoyl-ACP <=> NADP + 8-methyl-3-hydroxy-decanoyl-ACP  (cytosol)
   Genes: CP012938_1_3838 or CP012938_1_4009

36. 10-methyl-3-oxo-dodecanoyl-ACP:NADP+ oxidoreductase, EC 1.1.1.100
   H+ + NADPH + 10-methyl-3-oxo-dodecanoyl-ACP <=> NADP + 10-methyl-3-hydroxy-dodecanoyl-ACP  (cytosol)
   Genes: CP012938_1_3838 or CP012938_1_4009

37. 12-methyl-3-oxo-tetra-decanoyl-ACP:NADP+ oxidoreductase, EC 1.1.1.100
   H+ + NADPH + 12-methyl-3-oxo-tetra-decanoyl-ACP <=> NADP + 12-methyl-3-hydroxy-tetra-decanoyl-ACP  (cytosol)
   Genes: CP012938_1_3838 or CP012938_1_4009

38. 14-methyl-3-oxo-hexa-decanoyl-ACP:NADP+ oxidoreductase, EC 1.1.1.100
   H+ + NADPH + 14-methyl-3-oxo-hexa-decanoyl-ACP <=> NADP + 14-methyl-3-hydroxy-hexa-decanoyl-ACP  (cytosol)
   Genes: CP012938_1_3838 or CP012938_1_4009

39. 5-methyl-3-oxo-hexanoyl-ACP:NADP+ oxidoreductase, EC 1.1.1.100
   H+ + NADPH + 5-methyl-3-oxo-hexanoyl-ACP <=> NADP + 5-methyl-3-hydroxy-hexanoyl-ACP  (cytosol)
   Genes: CP012938_1_3838 or CP012938_1_4009

40. 7-methyl-3-oxo-octanoyl-ACP:NADP+ oxidoreductase, EC 1.1.1.100
   H+ + NADPH + 7-methyl-3-oxo-octanoyl-ACP <=> NADP + 7-methyl-3-hydroxy-octanoyl-ACP  (cytosol)
   Genes: CP012938_1_3838 or CP012938_1_4009

41. 9-methyl-3-oxo-decanoyl-ACP:NADP+ oxidoreductase, EC 1.1.1.100
   H+ + NADPH + 9-methyl-3-oxo-decanoyl-ACP <=> NADP + 9-methyl-3-hydroxy-decanoyl-ACP  (cytosol)
   Genes: CP012938_1_3838 or CP012938_1_4009

42. 11-methyl-3-oxo-dodecanoyl-ACP:NADP+ oxidoreductase, EC 1.1.1.100
   H+ + NADPH + 11-methyl-3-oxo-dodecanoyl-ACP <=> NADP + 11-methyl-3-hydroxy-dodecanoyl-ACP  (cytosol)
   Genes: CP012938_1_3838 or CP012938_1_4009

43. 13-methyl-3-oxo-tetra-decanoyl-ACP:NADP+ oxidoreductase, EC 1.1.1.100
   H+ + NADPH + 13-methyl-3-oxo-tetra-decanoyl-ACP <=> NADP + 13-methyl-3-hydroxy-tetra-decanoyl-ACP  (cytosol)
   Genes: CP012938_1_3838 or CP012938_1_4009

44. 15-methyl-3-oxo-hexa-decanoyl-ACP:NADP+ oxidoreductase, EC 1.1.1.100
   H+ + NADPH + 15-methyl-3-oxo-hexa-decanoyl-ACP <=> NADP + 15-methyl-3-hydroxy-hexa-decanoyl-ACP  (cytosol)
   Genes: CP012938_1_3838 or CP012938_1_4009

45. 4-methyl-3-oxo-pentanoyl-ACP:NADP+ oxidoreductase, EC 1.1.1.100
   H+ + NADPH + 4-methyl-3-oxo-pentanoyl-ACP <=> NADP + 4-methyl-3-hydroxy-pentanoyl-ACP  (cytosol)
   Genes: CP012938_1_3838 or CP012938_1_4009

46. 6-methyl-3-oxo-heptanoyl-ACP:NADP+ oxidoreductase, EC 1.1.1.100
   H+ + NADPH + 6-methyl-3-oxo-heptanoyl-ACP <=> NADP + 6-methyl-3-hydroxy-heptanoyl-ACP  (cytosol)
   Genes: CP012938_1_3838 or CP012938_1_4009

47. 8-methyl-3-oxo-nonanoyl-ACP:NADP+ oxidoreductase, EC 1.1.1.100
   H+ + NADPH + 8-methyl-3-oxo-nonanoyl-ACP <=> NADP + 8-methyl-3-hydroxy-nonanoyl-ACP  (cytosol)
   Genes: CP012938_1_3838 or CP012938_1_4009

48. 10-methyl-3-oxo-undecanoyl-ACP:NADP+ oxidoreductase, EC 1.1.1.100
   H+ + NADPH + 10-methyl-3-oxo-undecanoyl-ACP <=> NADP + 10-methyl-3-hydroxy-undecanoyl-ACP  (cytosol)
   Genes: CP012938_1_3838 or CP012938_1_4009

49. 12-methyl-3-oxo-tridecanoyl-ACP:NADP+ oxidoreductase, EC 1.1.1.100
   H+ + NADPH + 12-methyl-3-oxo-tridecanoyl-ACP <=> NADP + 12-methyl-3-hydroxy-tridecanoyl-ACP  (cytosol)
   Genes: CP012938_1_3838 or CP012938_1_4009

50. 14-methyl-3-oxo-pentadecanoyl-ACP:NADP+ oxidoreductase, EC 1.1.1.100
   H+ + NADPH + 14-methyl-3-oxo-pentadecanoyl-ACP <=> NADP + 14-methyl-3-hydroxy-pentadecanoyl-ACP  (cytosol)
   Genes: CP012938_1_3838 or CP012938_1_4009

51. 3-Hydroxyoctodecanoyl-ACP:NADP+ oxidoreductase, EC 1.1.1.100
   H+ + NADPH + 3-Oxooctodecanoyl-ACP <=> NADP + 3-Hydroxyoctodecanoyl-ACP  (cytosol)
   Genes: CP012938_1_3838 or CP012938_1_4009

52. acyl-[acyl-carrier-protein]:NAD+ oxidoreductase, EC 1.3.1.9
   H+ + NADH + trans-2,3-Dehydroacyl-[acyl-carrier protein] => NAD + Acyl-[acyl-carrier protein]  (cytosol)
   Genes: CP012938_1_1616
   KEGG R01403; MetaNetX MNXR106970

53. (3R)-3-Hydroxypalmitoyl-[acyl-carrier protein] hydro-lyase, EC 4.2.1.59
   R-3-hydroxypalmitoyl-acyl-carrierprotein- <=> H2O + 2-Hexadecenoyl-[acyl-carrier protein]  (cytosol)
   Genes: CP012938_1_4413

54. rxn07579, EC 1.3.1.9
   H+ + NADH + (2E)-Octadecenoyl-[acp] => NAD + Stearoyl-[acyl-carrier protein]  (cytosol)
   Genes: CP012938_1_1616
   KEGG R07765; MetaNetX MNXR111353

55. 3-oxoacyl-[acyl-carrier-protein] synthase (n-C12:1), EC 2.3.1.179, 2.3.1.41
   H+ + Malonyl-acyl-carrierprotein- + cis-dec-3-enoyl-[acyl-carrier protein] => CO2 + ACP + 3-oxo-cis-dodec-5-enoyl-[acyl-carrier protein]  (cytosol)
   Genes: CP012938_1_3429 or CP012938_1_4000 or CP012938_1_4008

56. 3-oxoacyl-[acyl-carrier-protein] reductase (n-C12:1), EC 1.1.1.100
   H+ + NADPH + 3-oxo-cis-dodec-5-enoyl-[acyl-carrier protein] <=> NADP + (R)-3-hydroxy-cis-dodec-5-enoyl-[acyl-carrier protein]  (cytosol)
   Genes: CP012938_1_3838 or CP012938_1_4009

57. 3-hydroxyacyl-[acyl-carrier-protein] dehydratase (n-C12:1), EC 4.2.1.59
   (R)-3-hydroxy-cis-dodec-5-enoyl-[acyl-carrier protein] => H2O + trans-3-cis-5-dodecenoyl-[acyl-carrier protein]  (cytosol)
   Genes: CP012938_1_4413

58. enoyl-[acyl-carrier-protein] reductase (NADH) (n-C12:1), EC 1.3.1.9
   H+ + NADH + trans-3-cis-5-dodecenoyl-[acyl-carrier protein] <=> NAD + cis-dodec-5-enoyl-[acyl-carrier protein]  (cytosol)
   Genes: CP012938_1_1616

59. 3-oxoacyl-[acyl-carrier-protein] synthase (n-C14:1), EC 2.3.1.179, 2.3.1.41
   H+ + Malonyl-acyl-carrierprotein- + cis-dodec-5-enoyl-[acyl-carrier protein] => CO2 + ACP + 3-oxo-cis-myristol-7-eoyl-[acyl-carrier protein]  (cytosol)
   Genes: CP012938_1_3429 or CP012938_1_4000 or CP012938_1_4008

60. 3-oxoacyl-[acyl-carrier-protein] reductase (n-C14:1), EC 1.1.1.100
   H+ + NADPH + 3-oxo-cis-myristol-7-eoyl-[acyl-carrier protein] <=> NADP + (R)-3-hydroxy-cis-myristol-7-eoyl-[acyl-carrier protein]  (cytosol)
   Genes: CP012938_1_3838 or CP012938_1_4009

61. 3-hydroxyacyl-[acyl-carrier-protein] dehydratase (n-C14:1), EC 4.2.1.59
   (R)-3-hydroxy-cis-myristol-7-eoyl-[acyl-carrier protein] => H2O + trans-3-cis-7-myristoleoyl-[acyl-carrier protein]  (cytosol)
   Genes: CP012938_1_4413

62. enoyl-[acyl-carrier-protein] reductase (NADH) (n-C14:1), EC 1.3.1.9
   H+ + NADH + trans-3-cis-7-myristoleoyl-[acyl-carrier protein] <=> NAD + Tetradecenoyl-ACP  (cytosol)
   Genes: CP012938_1_1616

63. 3-oxoacyl-[acyl-carrier-protein] synthase (n-C16:1), EC 2.3.1.179, 2.3.1.41
   H+ + Malonyl-acyl-carrierprotein- + Tetradecenoyl-ACP => CO2 + ACP + 3-oxo-cis-palm-9-eoyl-[acyl-carrier protein]  (cytosol)
   Genes: CP012938_1_3429 or CP012938_1_4000 or CP012938_1_4008

64. 3-oxoacyl-[acyl-carrier-protein] reductase (n-C16:1), EC 1.1.1.100
   H+ + NADPH + 3-oxo-cis-palm-9-eoyl-[acyl-carrier protein] <=> NADP + (R)-3-hydroxy-cis-palm-9-eoyl-[acyl-carrier protein]  (cytosol)
   Genes: CP012938_1_3838 or CP012938_1_4009

65. 3-hydroxyacyl-[acyl-carrier-protein] dehydratase (n-C16:1), EC 4.2.1.59
   (R)-3-hydroxy-cis-palm-9-eoyl-[acyl-carrier protein] => H2O + trans-3-cis-9-palmitoleoyl-[acyl-carrier protein]  (cytosol)
   Genes: CP012938_1_4413

66. enoyl-[acyl-carrier-protein] reductase (NADH) (n-C16:1), EC 1.3.1.9
   H+ + NADH + trans-3-cis-9-palmitoleoyl-[acyl-carrier protein] <=> NAD + Hexadecenoyl-ACP  (cytosol)
   Genes: CP012938_1_1616

67. 3-oxoacyl-[acyl-carrier-protein] synthase (n-C18:1), EC 2.3.1.179, 2.3.1.41
   H+ + Malonyl-acyl-carrierprotein- + Hexadecenoyl-ACP => CO2 + ACP + 3-oxo-cis-vacc-11-enoyl-[acyl-carrier protein]  (cytosol)
   Genes: CP012938_1_3429 or CP012938_1_4000 or CP012938_1_4008

68. 3-oxoacyl-[acyl-carrier-protein] reductase (n-C18:1), EC 1.1.1.100
   H+ + NADPH + 3-oxo-cis-vacc-11-enoyl-[acyl-carrier protein] <=> NADP + (R)-3-hydroxy-cis-vacc-11-enoyl-[acyl-carrier protein]  (cytosol)
   Genes: CP012938_1_3838 or CP012938_1_4009

69. 3-hydroxyacyl-[acyl-carrier-protein] dehydratase (n-C18:1), EC 4.2.1.59
   (R)-3-hydroxy-cis-vacc-11-enoyl-[acyl-carrier protein] => H2O + trans-3-cis-11-vacceoyl-[acyl-carrier protein]  (cytosol)
   Genes: CP012938_1_4413

70. enoyl-[acyl-carrier-protein] reductase (NADH) (n-C18:1), EC 1.3.1.9
   H+ + NADH + trans-3-cis-11-vacceoyl-[acyl-carrier protein] <=> NAD + Octadecenoyl-ACP  (cytosol)
   Genes: CP012938_1_1616

71. b-ketoacyl synthetase (Iso-C14:0), EC 2.3.1.179, 2.3.1.41
   12 H+ + 8 NADPH + 4 Malonyl-acyl-carrierprotein- + Iso-C6:0 ACP => 4 CO2 + 4 H2O + 8 NADP + 4 ACP + Iso-C14:0 ACP  (cytosol)
   Genes: CP012938_1_3429 or CP012938_1_4000 or CP012938_1_4008

72. b-ketoacyl synthetase (Iso-C15:0), EC 2.3.1.179, 2.3.1.41
   12 H+ + 8 NADPH + 4 Malonyl-acyl-carrierprotein- + Iso-C7:0 ACP => 4 CO2 + 4 H2O + 8 NADP + 4 ACP + iso-C15:0 ACP  (cytosol)
   Genes: CP012938_1_3429 or CP012938_1_4000 or CP012938_1_4008

73. b-ketoacyl synthetase (C15:0), EC 2.3.1.179, 2.3.1.41
   15 H+ + 10 NADPH + 5 Malonyl-acyl-carrierprotein- + Fatty Acid (n-C5:0 ACP) => 5 CO2 + 5 H2O + 10 NADP + 5 ACP + pentadecanoyl-ACP (n-C15:0ACP)  (cytosol)
   Genes: CP012938_1_3429 or CP012938_1_4000 or CP012938_1_4008

74. b-ketoacyl synthetase (Iso-C16:0), EC 2.3.1.179, 2.3.1.41
   15 H+ + 10 NADPH + 5 Malonyl-acyl-carrierprotein- + Iso-C6:0 ACP => 5 CO2 + 5 H2O + 10 NADP + 5 ACP + Iso-C16:0 ACP  (cytosol)
   Genes: CP012938_1_3429 or CP012938_1_4000 or CP012938_1_4008

75. b-ketoacyl synthetase (C17:0), EC 2.3.1.179, 2.3.1.41
   18 H+ + 12 NADPH + 6 Malonyl-acyl-carrierprotein- + Fatty Acid (n-C5:0 ACP) => 6 CO2 + 6 H2O + 12 NADP + 6 ACP + heptadecanoyl-ACP (n-C17:0ACP)  (cytosol)
   Genes: CP012938_1_3429 or CP012938_1_4000 or CP012938_1_4008

Genes: CP012938_1_1616, CP012938_1_2779, CP012938_1_3602, CP012938_1_3805, CP012938_1_4413, CP012938_1_3838, CP012938_1_4009, CP012938_1_3429, CP012938_1_3885, CP012938_1_4000, CP012938_1_4008, CP012938_1_536